Cardiolipin Biosynthesis CL(i-13:0/a-15:0/i-12:0/i-12:0) (SMP0055700, PW056617)

Organism: Homo sapiens
Category: Disease

Summary
Cardiolipin (CL) is an important component of the inner mitochondrial membrane where it constitutes about 20% of the total lipid composition. It is essential for the optimal function of numerous enzymes that are involved in mitochondrial energy metabolism. (Wikipedia) Cardiolipin biosynthesis occurs mainly in the mitochondria, but there also exists an alternative synthesis route for CDP-diacylglycerol that takes place in the endoplasmic reticulum. This second route may supplement this pathway. All membrane-localized enzymes are coloured dark green in the image. First, dihydroxyacetone phosphate (or glycerone phosphate) from glycolysis is used by the cytosolic enzyme glycerol-3-phosphate dehydrogenase [NAD(+)] to synthesize sn-glycerol 3-phosphate. Second, the mitochondrial outer membrane enzyme glycerol-3-phosphate acyltransferase esterifies an acyl-group to the sn-1 position of sn-glycerol 3-phosphate to form 1-acyl-sn-glycerol 3-phosphate (lysophosphatidic acid or LPA). Third, the enzyme 1-acyl-sn-glycerol-3-phosphate acyltransferase converts LPA into phosphatidic acid (PA or 1,2-diacyl-sn-glycerol 3-phosphate) by esterifying an acyl-group to the sn-2 position of the glycerol backbone. PA is then transferred to the inner mitochondrial membrane to continue cardiolipin synthesis. Fourth, magnesium-dependent phosphatidate cytidylyltransferase catalyzes the conversion of PA into CDP-diacylglycerol. Fifth, CDP-diacylglycerol--glycerol-3-phosphate 3-phosphatidyltransferase synthesizes phosphatidylglycerophosphate (PGP). Sixth, phosphatidylglycerophosphatase and protein-tyrosine phosphatase dephosphorylates PGP to form phosphatidylglycerol (PG). Last, cardiolipin synthase catalyzes the synthesis of cardiolipin by transferring a phosphatidyl group from a second CDP-diacylglycerol to PG. It requires a divalent metal cation cofactor. Newly synthesized cardiolipins undergo remodeling, a process carried out by the enzyme tafazzin. A mutated tafazzin gene disrupts this post-synthetic remodeling and causes Barth syndrome (BTHS), an X-linked human disease (PMID: 16973164). BTHS patients seem to lack acyl specificity and consequently, many potential cardiolipin species can exist (PMID: 16226238).

Proteins
Phosphatidate cytidylyltransferase 2 (CDS2, O95674); Cardiolipin synthase (CRLS1, Q9UJA2); CDP-diacylglycerol--glycerol-3-phosphate 3-phosphatidyltransferase, mitochondrial (PGS1, Q32NB8); Glycerol-3-phosphate acyltransferase 1, mitochondrial (GPAM, Q9HCL2); Glycerol-3-phosphate dehydrogenase [NAD(+)], cytoplasmic (GPD1, P21695); Phosphatidylglycerophosphatase and protein-tyrosine phosphatase 1 (PTPMT1, Q8WUK0); 1-acyl-sn-glycerol-3-phosphate acyltransferase epsilon (AGPAT5, Q9NUQ2)

Metabolites
Anteisopentadecanoyl-CoA; CDP-DG(i-12:0/i-12:0); CDP-DG(i-13:0/a-15:0); CL(i-13:0/a-15:0/i-12:0/i-12:0); Coenzyme A; Cytidine monophosphate; Cytidine triphosphate; Dihydroxyacetone phosphate; Glycerol 3-phosphate; Hydrogen Ion; Isotridecanoyl-CoA; LPA(i-13:0/0:0); NAD; NADH; PA(i-13:0/a-15:0); PG(i-13:0/a-15:0); PGP(i-13:0/a-15:0); Phosphate; Pyrophosphate; Water

Reactions
1. NADH + Dihydroxyacetone phosphate + Hydrogen Ion => NAD + Glycerol 3-phosphate; catalysed by Glycerol-3-phosphate dehydrogenase [NAD(+)], cytoplasmic (GPD1)
2. Isotridecanoyl-CoA + Glycerol 3-phosphate => Coenzyme A + LPA(i-13:0/0:0); catalysed by Glycerol-3-phosphate acyltransferase 1, mitochondrial (GPAM)
3. LPA(i-13:0/0:0) + Anteisopentadecanoyl-CoA => Coenzyme A + PA(i-13:0/a-15:0); catalysed by 1-acyl-sn-glycerol-3-phosphate acyltransferase epsilon (AGPAT5)
4. Cytidine triphosphate + PA(i-13:0/a-15:0) => CDP-DG(i-13:0/a-15:0) + Pyrophosphate; catalysed by Phosphatidate cytidylyltransferase 2 (CDS2); EC 2.7.7.41
5. CDP-DG(i-13:0/a-15:0) + Glycerol 3-phosphate => PGP(i-13:0/a-15:0) + Cytidine monophosphate; catalysed by CDP-diacylglycerol--glycerol-3-phosphate 3-phosphatidyltransferase, mitochondrial (PGS1); EC 2.7.8.5
6. PGP(i-13:0/a-15:0) + Water => PG(i-13:0/a-15:0) + Phosphate; catalysed by Phosphatidylglycerophosphatase and protein-tyrosine phosphatase 1 (PTPMT1)
7. PG(i-13:0/a-15:0) + CDP-DG(i-12:0/i-12:0) => Cytidine monophosphate + CL(i-13:0/a-15:0/i-12:0/i-12:0); catalysed by Cardiolipin synthase (CRLS1)

Linked pathways
Glycolysis via Dihydroxyacetone phosphate

References
PMID 16678169, PMID 21173190, PMID 22409430, PMID 18238778, PMID 16460752, PMID 24549054, PMID 7772607, PMID 14702039, PMID 17974005